One subsystem of bin_169 (David-Lee86/min-com-choc), a genome-scale metabolic model of an organism or community that the file does not name: 3 reactions and 4 genes.

1. 5,6,7,8-Tetrahydrofolate:NADP+ oxidoreductase
   a 7,8-dihydrofolate + NADPH + H+ → a tetrahydrofolate + NADP+  (cytosol)
   Genes: bin_169_contig20_50230_50709_-

2. 2-Amino-4-hydroxy-6-hydroxymethyl-7,8-dihydropteridine-
   (7,8-dihydropterin-6-yl)methyl diphosphate + 4-aminobenzoate → 7,8-dihydropteroate + diphosphate  (cytosol)
   Genes: bin_169_contig52_84357_85214_+

3. 7,8-dihydropteroate:L-glutamate ligase (ADP-forming)
   L-glutamate + 7,8-dihydropteroate + ATP → H+ + 7,8-dihydrofolate monoglutamate + phosphate + ADP  (cytosol)
   Genes: (bin_169_contig67_29378_29770_-) or (bin_169_contig67_29767_30645_-)

Genes: bin_169_contig67_29378_29770_-, bin_169_contig67_29767_30645_-, bin_169_contig20_50230_50709_-, bin_169_contig52_84357_85214_+

Subsystem: tetrahydrofolate biosynthesis